AGORA2 Escherichia coli chi7122: Folate metabolism
Organism: Escherichia coli chi7122
29 reactions and 32 genes.

1. 4-amino-4-deoxychorismate synthase, EC 2.6.1.85
   chorismate + L-glutamine -> 4-amino-4-deoxychorismate + L-glutamate  (cytosol)
   Genes: 475609.3.1908_22.peg or 475609.3.3540_21.peg

2. 4-aminobenzoate synthase, EC 4.1.3.38
   4-amino-4-deoxychorismate -> 4-Aminobenzoate + H+ + Pyruvate  (cytosol)
   Genes: 475609.3.1213.peg

3. dihydropteroate synthase, EC 2.5.1.15
   2-Amino-4-hydroxy-6-hydroxymethyl-7,8-dihydropteridine + 4-Aminobenzoate -> Dihydropteroate + H2O  (cytosol)
   Genes: (WP_000764731.1 or BN16_RS06040) or WP_000445231.1

4. dihydrofolate synthase, EC 6.3.2.12
   ATP + Dihydropteroate + L-glutamate -> ADP + 7,8-Dihydrofolate + H+ + phosphate  (cytosol)
   Genes: 475609.3.2431_11_19.peg

5. dihydrofolate reductase, EC 1.5.1.3
   7,8-Dihydrofolate + NADP+ <-> Folate + NADPH  (cytosol)
   Genes: BN16_RS13745 or (BN16_RS21440 or WP_000624375.1)

6. Dihydrofolate Reductase, EC 1.5.1.3
   7,8-Dihydrofolate + H+ + NADPH <-> NADP+ + 5,6,7,8-Tetrahydrofolate  (cytosol)
   Genes: 475609.3.46_12.peg

7. 5-Formyltetrahydrofolate:L-glutamate N-formiminotransferase
   5-formyltetrahydrofolate(2-) + L-glutamate <-> H+ + N-Formyl-L-glutamate + 5,6,7,8-Tetrahydrofolate  (cytosol)
   Genes: WP_000004471.1 or BN16_RS05580

8. TetrahydrofolateL-glutamate gamma-ligase (ADP-forming), EC 6.3.2.17
   ATP + L-glutamate + 5,6,7,8-Tetrahydrofolate -> ADP + H+ + phosphate + Tetrahydrofolyl-[Glu](2)  (cytosol)
   Genes: 475609.3.2431_11_19.peg

9. Glutamate formiminotransferase (EC 2.1.2.5) @ Glutamate formyltransferase
   5-Formiminotetrahydrofolate + L-glutamate <-> N-Formimidoyl-L-glutamate + H+ + 5,6,7,8-Tetrahydrofolate  (cytosol)
   Genes: WP_000004471.1 or BN16_RS05580

10. Glycine Cleavage System, EC 2.1.2.10
   Glycine + NAD+ + 5,6,7,8-Tetrahydrofolate -> CO2 + 5,10-Methylenetetrahydrofolate + NADH + Ammonium  (cytosol)
   Genes: BN16_RS09335 or WP_001028614.1

11. methylenetetrahydrofolate reductase NADPH2, EC 1.5.1.20
   5-Methyltetrahydrofolate + NADP+ <-> 2 H+ + 5,10-Methylenetetrahydrofolate + NADPH  (cytosol)
   Genes: WP_000007523.1 or BN16_RS02460

12. Methylenetetrahydrofolate Dehydrogenase (NADP), EC 1.5.1.5
   5,10-Methylenetetrahydrofolate + NADP+ <-> 5,10-Methenyltetrahydrofolate + NADPH  (cytosol)
   Genes: BN16_RS19045 and BN16_RS19045

13. aminomethyltransferase
   5-formyltetrahydrofolate(2-) + H+ <-> H2O + 5,10-Methenyltetrahydrofolate  (cytosol)
   Genes: BN16_RS09335 or WP_001028614.1

14. Methenyltetrahydrofolate Cyclohydrolase, EC 3.5.4.9
   H2O + 5,10-Methenyltetrahydrofolate <-> 10-Formyltetrahydrofolate + H+  (cytosol)
   Genes: BN16_RS19045 and BN16_RS19045

15. Folylpolyglutamate Synthetase (10Fthf), EC 6.3.2.17
   10-Formyltetrahydrofolate + ATP + 4 L-glutamate -> 10-formyltetrahydrofolate-[Glu](5) + ADP + 3 H2O + H+ + phosphate  (cytosol)
   Genes: BN16_RS10390 and BN16_RS10390

16. formyltetrahydrofolate deformylase, EC 3.5.1.10
   10-Formyltetrahydrofolate + H2O -> Formate + H+ + 5,6,7,8-Tetrahydrofolate  (cytosol)
   Genes: WP_000555849.1 or BN16_RS15395

17. rxn03005
   N2-Formyl-N1-(5-phospho-D-ribosyl)glycinamide + 2 H+ + 5,6,7,8-Tetrahydrofolate <-> N1-(5-Phospho-D-ribosyl)glycinamide + H2O + 5,10-Methenyltetrahydrofolate  (cytosol)
   Genes: BN16_RS09335 or WP_001028614.1

18. dihydropteroate synthase, EC 2.5.1.15
   2-Amino-4-hydroxy-6-hydroxymethyl-7,8-dihydropteridine diphosphate + 4-Aminobenzoate -> Dihydropteroate + Diphosphate  (cytosol)
   Genes: 475609.3.3365.peg

19. alkaline phosphatase (Dihydroneopterin), EC 3.1.3.1
   7,8-dihydroneopterin 3-triphosphate(4-) + 3 H2O -> Dihydroneopterin + 2 H+ + 3 phosphate  (cytosol)
   Genes: BN16_RS19700 or WP_001356231.1

20. dihydroneopterin aldolase, EC 4.1.2.25
   Dihydroneopterin -> 2-Amino-4-hydroxy-6-hydroxymethyl-7,8-dihydropteridine + glycolaldehyde  (cytosol)
   Genes: 475609.3.3238_7.peg

21. 2-amino-4-hydroxy-6-hydroxymethyldihydropteridine diphosphokinase, EC 2.7.6.3
   2-Amino-4-hydroxy-6-hydroxymethyl-7,8-dihydropteridine + ATP -> 2-Amino-4-hydroxy-6-hydroxymethyl-7,8-dihydropteridine diphosphate + AMP + H+  (cytosol)
   Genes: 475609.3.142.peg

22. Meso-diaminopimelate D-dehydrogenase, EC 1.4.1.16
   meso-2,6-Diaminoheptanedioate + H2O + NADP+ <-> H+ + L-2-Amino-6-oxopimelate + NADPH + Ammonium  (cytosol)
   Genes: 475609.3.2977.peg

23. Dihydroneopterin triphosphate pyrophosphatase, EC 3.6.1.-
   7,8-dihydroneopterin 3-triphosphate(4-) + H2O -> Dihydroneopterin monophosphate + H+ + Diphosphate  (cytosol)

24. Dihydroneopterin monophosphate dephosphorylase, EC 3.6.1.-
   Dihydroneopterin monophosphate + H2O -> Dihydroneopterin + phosphate  (cytosol)

25. 5-Formethyltetrahydrofolate Cyclo-Ligase, EC 6.3.3.2
   5-formyltetrahydrofolate(2-) + ATP -> ADP + 5,10-Methenyltetrahydrofolate + phosphate  (cytosol)
   Genes: WP_000192748.1 or BN16_RS07440

26. GTP 7, 8-8, 9-Dihydrolase, EC 3.5.4.16
   GTP + H2O -> Formamidopyrimidine nucleoside triphosphate  (cytosol)
   Genes: BN16_RS11265 or (WP_001065695.1 or BN16_RS03735)

27. Formamidopyrimidine Nucleoside Triphosphate 7, 8-8, 9-Dihydrolase, EC 3.5.4.16
   Formamidopyrimidine nucleoside triphosphate + H2O -> 2,5-Diaminopyrimidine nucleoside triphosphate + Formate + H+  (cytosol)
   Genes: BN16_RS11265 or (BN16_RS03735 or WP_001065695.1)

28. GTP 7, 8-8, 9-Dihydrolase, EC 3.5.4.16
   2,5-Diaminopyrimidine nucleoside triphosphate -> 2,5-Diamino-6-(5-triphosphoryl-3,4-trihydroxy-2-oxopentyl)- amino-4-oxopyrimidine  (cytosol)
   Genes: BN16_RS11265 or (BN16_RS03735 or WP_001065695.1)

29. 2-Amino-4-Hydroxy-6- (Erythro-1, 2, 3-Trihydroxypropyl) Dihydropteridine Triphosphate 7, 8-8, 9-Dihydrolase, EC 3.5.4.16
   7,8-dihydroneopterin 3-triphosphate(4-) + H2O -> 2,5-Diamino-6-(5-triphosphoryl-3,4-trihydroxy-2-oxopentyl)- amino-4-oxopyrimidine  (cytosol)
   Genes: BN16_RS11265 or (WP_001065695.1 or BN16_RS03735)